Cardiolipin Biosynthesis CL(i-12:0/14:0/i-16:0/24:0) (SMP0231178)

Organism: Homo sapiens
Category: Metabolite Pathway / Metabolic

Summary:
Cardiolipin (CL) is an important component of the inner mitochondrial membrane where it constitutes about 20% of the total lipid composition. It is essential for the optimal function of numerous enzymes that are involved in mitochondrial energy metabolism (Wikipedia). Cardiolipin biosynthesis occurs mainly in the mitochondria, but there also exists an alternative synthesis route for CDP-diacylglycerol that takes place in the endoplasmic reticulum. This second route may supplement this pathway. All membrane-localized enzymes are coloured dark green in the image. First, dihydroxyacetone phosphate (or glycerone phosphate) from glycolysis is used by the cytosolic enzyme glycerol-3-phosphate dehydrogenase [NAD(+)] to synthesize sn-glycerol 3-phosphate. Second, the mitochondrial outer membrane enzyme glycerol-3-phosphate acyltransferase esterifies an acyl-group to the sn-1 position of sn-glycerol 3-phosphate to form 1-acyl-sn-glycerol 3-phosphate (lysophosphatidic acid or LPA). Third, the enzyme 1-acyl-sn-glycerol-3-phosphate acyltransferase converts LPA into phosphatidic acid (PA or 1,2-diacyl-sn-glycerol 3-phosphate) by esterifying an acyl-group to the sn-2 position of the glycerol backbone. PA is then transferred to the inner mitochondrial membrane to continue cardiolipin synthesis. Fourth, magnesium-dependent phosphatidate cytidylyltransferase catalyzes the conversion of PA into CDP-diacylglycerol. Fifth, CDP-diacylglycerol--glycerol-3-phosphate 3-phosphatidyltransferase synthesizes phosphatidylglycerophosphate (PGP). Sixth, phosphatidylglycerophosphatase and protein-tyrosine phosphatase dephosphorylates PGP to form phosphatidylglycerol (PG). Last, cardiolipin synthase catalyzes the synthesis of cardiolipin by transferring a phosphatidyl group from a second CDP-diacylglycerol to PG. It requires a divalent metal cation cofactor.

References:
PMID 16678169, PMID 21173190, PMID 22409430, PMID 18238778, PMID 16460752, PMID 24549054, PMID 7772607, PMID 14702039, PMID 17974005